Organism: Bacteroides intestinalis
Category: Metabolite Pathway / Metabolic
Propagated by homology from SMP0000983

Description:
The glyoxylate cycle starts with the interaction of Acetyl-Coa with a water molecule and Oxalacetic acid interact through a Citrate synthase resulting in a release of a coenzyme a and citric acid. The citric acid gets dehydrated through a citrate hydro-lyase resulting in the release of a water molecule and cis-Aconitic acid. The cis-Aconitic acid is then hydrated in an reversible reaction through an aconitate hydratase resulting in an Isocitric acid. The isocitric acid then interacts in a reversible reaction through isocitrate lyase resulting in the release of a succinic acid and a glyoxylic acid. The glyoxylic acid then reacts in a reversible reaction with an acetyl-coa, and a water molecule in a reversible reaction, resulting in a release of a coenzyme A, a hydrogen ion and an L-malic acid. The L-malic acid interacts in a reversible reaction through a NAD driven malate dehydrogenase resulting in the release of NADH, a hydrogen ion and an Oxalacetic acid.

Pathway: Secondary Metabolites: Glyoxylate Cycle (SMP0444462)